A KEGG organism pathway
Organism: Streptococcus agalactiae SA20 (Prokaryotes > Bacteria > Bacilli > Streptococcus)
Projected from a reference pathway through KEGG orthologs, so not all of it need apply to this organism.

## Reaction sequence 1
1. UMP <=> UDP. ATP + UMP <=> ADP + UDP (R00158, EC 2.7.4.22). Catalysed by uridylate kinase: pyrH (SaSA20_1242).
2. UDP <=> UTP. ATP + UDP <=> ADP + UTP (R00156, EC 2.7.4.6). Catalysed by nucleoside-diphosphate kinase: ndk (SaSA20_0774).
3. UTP => CTP. ATP + UTP + Ammonia <=> ADP + Orthophosphate + CTP (R00571, EC 6.3.4.2). Catalysed by CTP synthase: pyrG (SaSA20_0105). Alternatively: ATP + UTP + L-Glutamine + H2O <=> ADP + Orthophosphate + CTP + L-Glutamate (R00573, EC 6.3.4.2). Catalysed by CTP synthase: pyrG.
4. CTP <=> CDP. ATP + CDP <=> ADP + CTP (R00570, EC 2.7.4.6). Catalysed by nucleoside-diphosphate kinase: ndk.

## Reaction sequence 2
1. Pantothenate => D-4'-Phosphopantothenate. ATP + Pantothenate <=> ADP + D-4'-Phosphopantothenate (R03018, EC 2.7.1.33). Catalysed by type I pantothenate kinase: SaSA20_0799.
2. D-4'-Phosphopantothenate => (R)-4'-Phosphopantothenoyl-L-cysteine. CTP + D-4'-Phosphopantothenate + L-Cysteine <=> CMP + Diphosphate + (R)-4'-Phosphopantothenoyl-L-cysteine (R04231, EC 6.3.2.5). Catalysed by phosphopantothenate---cysteine ligase (CTP): coaB (SaSA20_0887).
3. (R)-4'-Phosphopantothenoyl-L-cysteine => Pantetheine 4'-phosphate. (R)-4'-Phosphopantothenoyl-L-cysteine <=> Pantetheine 4'-phosphate + CO2 (R03269, EC 4.1.1.36). Catalysed by phosphopantothenoylcysteine decarboxylase: dfp (SaSA20_0888).
4. Pantetheine 4'-phosphate => Dephospho-CoA. ATP + Pantetheine 4'-phosphate <=> Diphosphate + Dephospho-CoA (R03035, EC 2.7.7.3). Catalysed by pantetheine-phosphate adenylyltransferase: coaD (SaSA20_0442).
5. Dephospho-CoA => CoA. ATP + Dephospho-CoA <=> ADP + CoA (R00130, EC 2.7.1.24). Catalysed by dephospho-CoA kinase: coaE (SaSA20_1222).

## Reaction sequence 3
1. IMP => N6-(1,2-Dicarboxyethyl)-AMP. GTP + IMP + L-Aspartate <=> GDP + Orthophosphate + N6-(1,2-Dicarboxyethyl)-AMP (R01135, EC 6.3.4.4). Catalysed by adenylosuccinate synthase: purA (SaSA20_1526).
2. N6-(1,2-Dicarboxyethyl)-AMP => AMP. N6-(1,2-Dicarboxyethyl)-AMP <=> Fumarate + AMP (R01083, EC 4.3.2.2). Catalysed by adenylosuccinate lyase: purB (SaSA20_0047).
3. AMP => ADP. ATP + AMP <=> 2 ADP (R00127, EC 2.7.4.3). Catalysed by adenylate kinase: adk (SaSA20_0078).
4. ADP => ATP. ATP + NDP <=> ADP + Nucleoside triphosphate (R00331, EC 2.7.4.6). Catalysed by nucleoside-diphosphate kinase: ndk.

## Reaction sequence 4
1. Tetrahydrofolate => 5,10-Methylenetetrahydrofolate. 5,10-Methylenetetrahydrofolate + Glycine + H2O <=> Tetrahydrofolate + L-Serine (R00945, EC 2.1.2.1). Catalysed by glycine hydroxymethyltransferase: SaSA20_0549d, glyA (SaSA20_0895).
2. 5,10-Methylenetetrahydrofolate <=> 5,10-Methenyltetrahydrofolate. 5,10-Methylenetetrahydrofolate + NADP+ <=> 5,10-Methenyltetrahydrofolate + NADPH (R01220, EC 1.5.1.5). Catalysed by methylenetetrahydrofolate dehydrogenase (NADP+) / methenyltetrahydrofolate cyclohydrolase: folD (SaSA20_0479).
3. 5,10-Methenyltetrahydrofolate <=> 10-Formyltetrahydrofolate. 5,10-Methenyltetrahydrofolate + H2O <=> 10-Formyltetrahydrofolate + H+ (R01655, EC 3.5.4.9). Catalysed by methylenetetrahydrofolate dehydrogenase (NADP+) / methenyltetrahydrofolate cyclohydrolase: folD.
4. 10-Formyltetrahydrofolate => Tetrahydrofolate. Tetrahydrofolate + Formate + ATP <=> ADP + Orthophosphate + 10-Formyltetrahydrofolate (R00943, EC 6.3.4.3). Catalysed by formate--tetrahydrofolate ligase: fhs (SaSA20_0879).

## Reaction sequence 5 (genes listed for only part of it)
1. GTP => 2,5-Diamino-6-(5-phospho-D-ribosylamino)pyrimidin-4(3H)-one. GTP + 4 H2O <=> Formate + 2,5-Diamino-6-(5-phospho-D-ribosylamino)pyrimidin-4(3H)-one + 2 Orthophosphate (R00425, EC 3.5.4.25). Catalysed by 3,4-dihydroxy 2-butanone 4-phosphate synthase / GTP cyclohydrolase II: ribBA (SaSA20_0624).
2. 2,5-Diamino-6-(5-phospho-D-ribosylamino)pyrimidin-4(3H)-one => 5-Amino-6-(5'-phosphoribosylamino)uracil. 2,5-Diamino-6-(5-phospho-D-ribosylamino)pyrimidin-4(3H)-one + H2O <=> 5-Amino-6-(5'-phosphoribosylamino)uracil + Ammonia (R03459, EC 3.5.4.26). Catalysed by diaminohydroxyphosphoribosylaminopyrimidine deaminase / 5-amino-6-(5-phosphoribosylamino)uracil reductase: ribD (SaSA20_0622).
3. 5-Amino-6-(5'-phosphoribosylamino)uracil => 5-Amino-6-(5'-phospho-D-ribitylamino)uracil. 5-Amino-6-(5'-phospho-D-ribitylamino)uracil + NADP+ <=> 5-Amino-6-(5'-phosphoribosylamino)uracil + NADPH + H+ (R03458, EC 1.1.1.193). Catalysed by diaminohydroxyphosphoribosylaminopyrimidine deaminase / 5-amino-6-(5-phosphoribosylamino)uracil reductase: ribD.
4. 5-Amino-6-(5'-phospho-D-ribitylamino)uracil => 5-Amino-6-(1-D-ribitylamino)uracil. Reaction R07280. No gene is listed for this step.
5. New starting compound: D-Ribulose 5-phosphate => L-3,4-Dihydroxybutan-2-one 4-phosphate. D-Ribulose 5-phosphate <=> L-3,4-Dihydroxybutan-2-one 4-phosphate + Formate (R07281, EC 4.1.99.12). Catalysed by 3,4-dihydroxy 2-butanone 4-phosphate synthase / GTP cyclohydrolase II: ribBA.
6. 5-Amino-6-(1-D-ribitylamino)uracil + L-3,4-Dihydroxybutan-2-one 4-phosphate => 6,7-Dimethyl-8-(D-ribityl)lumazine. 5-Amino-6-(1-D-ribitylamino)uracil + L-3,4-Dihydroxybutan-2-one 4-phosphate <=> 6,7-Dimethyl-8-(D-ribityl)lumazine + 2 H2O + Orthophosphate (R04457, EC 2.5.1.78). Catalysed by 6,7-dimethyl-8-ribityllumazine synthase: ribH (SaSA20_0625).
7. 6,7-Dimethyl-8-(D-ribityl)lumazine => Riboflavin. 2 6,7-Dimethyl-8-(D-ribityl)lumazine <=> Riboflavin + 5-Amino-6-(1-D-ribitylamino)uracil (R00066, EC 2.5.1.9). Catalysed by riboflavin synthase: ribE (SaSA20_0623).
8. Riboflavin => FMN. ATP + Riboflavin <=> ADP + FMN (R00549, EC 2.7.1.26). Catalysed by riboflavin kinase / FMN adenylyltransferase: SaSA20_0842.
9. FMN => FAD. ATP + FMN <=> Diphosphate + FAD (R00161, EC 2.7.7.2). Catalysed by riboflavin kinase / FMN adenylyltransferase: SaSA20_0842.

## Reaction sequence 6 (genes listed for only part of it)
1. GTP => 2,5-Diamino-6-(5-phospho-D-ribosylamino)pyrimidin-4(3H)-one. Reaction R00425 (ribBA), as in step 1 of reaction sequence 5.
2. 2,5-Diamino-6-(5-phospho-D-ribosylamino)pyrimidin-4(3H)-one => Dihydroneopterin phosphate. Reaction R11072. No gene is listed for this step.
3. Dihydroneopterin phosphate => 7,8-Dihydroneopterin. Reaction R04621. No gene is listed for this step.
4. 7,8-Dihydroneopterin => 6-(Hydroxymethyl)-7,8-dihydropterin. 7,8-Dihydroneopterin <=> Glycolaldehyde + 6-(Hydroxymethyl)-7,8-dihydropterin (R03504, EC 4.1.2.25). Catalysed by 7,8-dihydroneopterin aldolase/epimerase/oxygenase: folB (SaSA20_0939).
5. 6-(Hydroxymethyl)-7,8-dihydropterin => 6-Hydroxymethyl-7,8-dihydropterin diphosphate. ATP + 6-(Hydroxymethyl)-7,8-dihydropterin <=> AMP + 6-Hydroxymethyl-7,8-dihydropterin diphosphate (R03503, EC 2.7.6.3). Catalysed by 2-amino-4-hydroxy-6-hydroxymethyldihydropteridine diphosphokinase: folK (SaSA20_0938).
6. From the product of step 4: 6-(Hydroxymethyl)-7,8-dihydropterin => Dihydropteroate. 6-(Hydroxymethyl)-7,8-dihydropterin + 4-Aminobenzoate <=> Dihydropteroate + H2O (R03066, EC 2.5.1.15). Catalysed by dihydropteroate synthase: folP (SaSA20_0940).
7. From the product of step 5: 6-Hydroxymethyl-7,8-dihydropterin diphosphate => Dihydropteroate. 6-Hydroxymethyl-7,8-dihydropterin diphosphate + 4-Aminobenzoate <=> Diphosphate + Dihydropteroate (R03067, EC 2.5.1.15). Catalysed by dihydropteroate synthase: folP.
8. Dihydropteroate => Dihydrofolate. ATP + Dihydropteroate + L-Glutamate <=> ADP + Orthophosphate + Dihydrofolate (R02237, EC 6.3.2.12, 6.3.2.17). Catalysed by dihydrofolate synthase / folylpolyglutamate synthase: folC (SaSA20_0942).
9. Dihydrofolate <=> Tetrahydrofolate. Tetrahydrofolate + NAD+ <=> Dihydrofolate + NADH + H+ (R00936, EC 1.5.1.3). Catalysed by dihydrofolate reductase: SaSA20_1059. Alternatively: Tetrahydrofolate + NADP+ <=> Dihydrofolate + NADPH + H+ (R00939, EC 1.5.1.3). Catalysed by dihydrofolate reductase: SaSA20_1059.

## Reaction sequence 7
1. L-Glutamine => Carbamoyl phosphate. 2 ATP + L-Glutamine + HCO3- + H2O <=> 2 ADP + Orthophosphate + L-Glutamate + Carbamoyl phosphate (R00575, EC 6.3.5.5). Catalysed by carbamoyl-phosphate synthase large subunit: carB_1 (SaSA20_0867), carB_2 (SaSA20_1102); carbamoyl-phosphate synthase small subunit: carA_1 (SaSA20_0868), carA_2 (SaSA20_1103).
2. Carbamoyl phosphate => N-Carbamoyl-L-aspartate. Carbamoyl phosphate + L-Aspartate <=> Orthophosphate + N-Carbamoyl-L-aspartate (R01397, EC 2.1.3.2). Catalysed by aspartate carbamoyltransferase catalytic subunit: pyrB (SaSA20_0869).
3. N-Carbamoyl-L-aspartate => (S)-Dihydroorotate. (S)-Dihydroorotate + H2O <=> N-Carbamoyl-L-aspartate (R01993, EC 3.5.2.3). Catalysed by dihydroorotase: pyrC (SaSA20_0870).
4. (S)-Dihydroorotate => Orotate. (S)-Dihydroorotate + Fumarate <=> Orotate + Succinate (R01867, EC 1.3.98.1). Catalysed by dihydroorotate dehydrogenase (fumarate): pyrD (SaSA20_0492).
5. Orotate + 5-Phospho-alpha-D-ribose 1-diphosphate => Orotidine 5'-phosphate. Orotidine 5'-phosphate + Diphosphate <=> Orotate + 5-Phospho-alpha-D-ribose 1-diphosphate (R01870, EC 2.4.2.10). Catalysed by orotate phosphoribosyltransferase: pyrE (SaSA20_0871).
6. Orotidine 5'-phosphate => UMP. Orotidine 5'-phosphate <=> UMP + CO2 (R00965, EC 4.1.1.23). Catalysed by orotidine-5'-phosphate decarboxylase: pyrF (SaSA20_0872).

## Reaction sequence 8 (genes listed for only part of it)
1. Malonyl-[acyl-carrier protein] => Malonyl-[acp] methyl ester. Reaction R09543. No gene is listed for this step.
2. Malonyl-[acp] methyl ester => 3-Ketoglutaryl-[acp] methyl ester. Malonyl-[acp] methyl ester + Malonyl-[acyl-carrier protein] <=> 3-Ketoglutaryl-[acp] methyl ester + CO2 + Acyl-carrier protein (R10115, EC 2.3.1.179). Catalysed by 3-oxoacyl-[acyl-carrier-protein] synthase II: fabF (SaSA20_0317).
3. 3-Ketoglutaryl-[acp] methyl ester => 3-Hydroxyglutaryl-[acp] methyl ester. 3-Ketoglutaryl-[acp] methyl ester + NADPH + H+ <=> 3-Hydroxyglutaryl-[acp] methyl ester + NADP+ (R10116, EC 1.1.1.100). Catalysed by 3-oxoacyl-[acyl-carrier protein] reductase: fabG_1 (SaSA20_0316), fabG_2 (SaSA20_1269).
4. 3-Hydroxyglutaryl-[acp] methyl ester => Enoylglutaryl-[acp] methyl ester. 3-Hydroxyglutaryl-[acp] methyl ester <=> Enoylglutaryl-[acp] methyl ester + H2O (R10117, EC 4.2.1.59). Catalysed by 3-hydroxyacyl-[acyl-carrier-protein] dehydratase: fabZ (SaSA20_0319), SaSA20_0923a.
5. Enoylglutaryl-[acp] methyl ester => Glutaryl-[acp] methyl ester. Reaction R10118. No gene is listed for this step.
6. Glutaryl-[acp] methyl ester => 3-Ketopimeloyl-[acp] methyl ester. Glutaryl-[acp] methyl ester + Malonyl-[acyl-carrier protein] <=> 3-Ketopimeloyl-[acp] methyl ester + CO2 + Acyl-carrier protein (R10119, EC 2.3.1.179). Catalysed by 3-oxoacyl-[acyl-carrier-protein] synthase II: fabF.
7. 3-Ketopimeloyl-[acp] methyl ester => 3-Hydroxypimeloyl-[acp] methyl ester. 3-Ketopimeloyl-[acp] methyl ester + NADPH + H+ <=> 3-Hydroxypimeloyl-[acp] methyl ester + NADP+ (R10120, EC 1.1.1.100). Catalysed by 3-oxoacyl-[acyl-carrier protein] reductase: fabG_1, fabG_2.
8. 3-Hydroxypimeloyl-[acp] methyl ester => Enoylpimeloyl-[acp] methyl ester. 3-Hydroxypimeloyl-[acp] methyl ester <=> Enoylpimeloyl-[acp] methyl ester + H2O (R10121, EC 4.2.1.59). Catalysed by 3-hydroxyacyl-[acyl-carrier-protein] dehydratase: fabZ, SaSA20_0923a.
9. Enoylpimeloyl-[acp] methyl ester => Pimeloyl-[acyl-carrier protein] methyl ester. Reaction R10122. No gene is listed for this step.
10. Pimeloyl-[acyl-carrier protein] methyl ester => Pimeloyl-[acyl-carrier protein]. Reaction R09725. No gene is listed for this step.

## Reaction sequence 9
1. L-Glutamate => gamma-L-Glutamyl-L-cysteine. ATP + L-Glutamate + L-Cysteine <=> ADP + Orthophosphate + gamma-L-Glutamyl-L-cysteine (R00894, EC 6.3.2.2). Catalysed by glutamate---cysteine ligase: gshAB (SaSA20_1529).
2. gamma-L-Glutamyl-L-cysteine => Glutathione. ATP + gamma-L-Glutamyl-L-cysteine + Glycine <=> ADP + Orthophosphate + Glutathione (R00497, EC 6.3.2.3). Catalysed by glutamate---cysteine ligase / glutathione synthase: gshAB.

## Further reactions
- L-Glutamate => L-Glutamyl-tRNA(Glu). tRNA(Glu) + L-Glutamate + ATP <=> L-Glutamyl-tRNA(Glu) + Diphosphate + AMP (R05578, EC 6.1.1.24). Catalysed by nondiscriminating glutamyl-tRNA synthetase: gltX (SaSA20_0111).
- Adenylyl-[sulfur-carrier protein] => Thiocarboxy-[sulfur-carrier protein]. [Enzyme]-S-sulfanylcysteine + Adenylyl-[sulfur-carrier protein] + Reduced acceptor <=> AMP + Thiocarboxy-[sulfur-carrier protein] + [Enzyme]-cysteine + Acceptor (R07461, EC 2.8.1.4). Catalysed by tRNA uracil 4-sulfurtransferase: thiI (SaSA20_1112).
- 4-Amino-2-methyl-5-(phosphooxymethyl)pyrimidine => 4-Amino-5-hydroxymethyl-2-methylpyrimidine diphosphate. ATP + 4-Amino-2-methyl-5-(phosphooxymethyl)pyrimidine <=> ADP + 4-Amino-5-hydroxymethyl-2-methylpyrimidine diphosphate (R04509, EC 2.7.4.7). Catalysed by hydroxymethylpyrimidine/phosphomethylpyrimidine kinase: SaSA20_0715.
- 4-Amino-5-hydroxymethyl-2-methylpyrimidine diphosphate + 2-(2-Carboxy-4-methylthiazol-5-yl)ethyl phosphate => Thiamin monophosphate. 4-Amino-5-hydroxymethyl-2-methylpyrimidine diphosphate + 2-(2-Carboxy-4-methylthiazol-5-yl)ethyl phosphate <=> Thiamin monophosphate + Diphosphate + CO2 (R10712, EC 2.5.1.3). Catalysed by thiamine-phosphate pyrophosphorylase: thiE (SaSA20_0717).
- Nicotinate D-ribonucleotide => Deamino-NAD+. ATP + Nicotinate D-ribonucleotide <=> Diphosphate + Deamino-NAD+ (R03005, EC 2.7.7.18). Catalysed by nicotinate-nucleotide adenylyltransferase: SaSA20_1375.
- Deamino-NAD+ => NAD+. ATP + Deamino-NAD+ + Ammonia <=> AMP + Diphosphate + NAD+ (R00189, EC 6.3.1.5). Catalysed by NAD+ synthase: nadE (SaSA20_0268).
- D-Fructose 6-phosphate => D-Mannose 6-phosphate. D-Mannose 6-phosphate <=> D-Fructose 6-phosphate (R00772, EC 5.3.1.8). Catalysed by mannose-6-phosphate isomerase: SaSA20_1401.
- D-Glucose 1-phosphate => UDP-glucose. UTP + D-Glucose 1-phosphate <=> Diphosphate + UDP-glucose (R00289, EC 2.7.7.9). Catalysed by UTP--glucose-1-phosphate uridylyltransferase: galU (SaSA20_0372).
- beta-D-Glucuronoside => D-Glucuronate. H2O + beta-D-Glucuronoside <=> D-Glucuronate + Alcohol (R01478, EC 3.2.1.31). Catalysed by beta-glucuronidase: SaSA20_0579.
- 2-Oxo-3-hydroxy-4-phosphobutanoate <=> O-Phospho-4-hydroxy-L-threonine. O-Phospho-4-hydroxy-L-threonine + 2-Oxoglutarate <=> 2-Oxo-3-hydroxy-4-phosphobutanoate + L-Glutamate (R05085, EC 2.6.1.52). Catalysed by phosphoserine aminotransferase: serC (SaSA20_1289).
- Thiamine => Thiamin diphosphate. ATP + Thiamine <=> AMP + Thiamin diphosphate (R00619, EC 2.7.6.2). Catalysed by thiamine pyrophosphokinase: SaSA20_1482.
- Dethiobiotin => Biotin. Dethiobiotin + Sulfur donor + 2 S-Adenosyl-L-methionine + 2 e- + 2 H+ <=> Biotin + 2 L-Methionine + 2 5'-Deoxyadenosine (R01078, EC 2.8.1.6). Catalysed by biotin synthase: bioB (SaSA20_0451).
- L-Valine <=> 3-Methyl-2-oxobutanoic acid. L-Valine + 2-Oxoglutarate <=> 3-Methyl-2-oxobutanoic acid + L-Glutamate (R01214, EC 2.6.1.42). Catalysed by branched-chain amino acid aminotransferase: ilvE (SaSA20_0974).
- Dihydrolipoylprotein => Enzyme N6-(dihydrolipoyl)lysine. Dihydrolipoylprotein + Lipoyl-carrier protein E2 <=> Glycine cleavage system H + Enzyme N6-(dihydrolipoyl)lysine (R12432, EC 2.3.1.204). Catalysed by lipoyl-[GcvH]:protein N-lipoyltransferase: SaSA20_0886.
- Chorismate => 4-Amino-4-deoxychorismate. Chorismate + L-Glutamine <=> 4-Amino-4-deoxychorismate + L-Glutamate (R01716, EC 2.6.1.85). Catalysed by para-aminobenzoate synthetase / 4-amino-4-deoxychorismate lyase: SaSA20_1254.
- 4-Amino-4-deoxychorismate => 4-Aminobenzoate. 4-Amino-4-deoxychorismate <=> 4-Aminobenzoate + Pyruvate (R05553, EC 4.1.3.38). Catalysed by para-aminobenzoate synthetase / 4-amino-4-deoxychorismate lyase: SaSA20_1254.
- GTP => 7,8-Dihydroneopterin 3'-triphosphate. GTP + H2O <=> 7,8-Dihydroneopterin 3'-triphosphate + Formate (R00424, EC 3.5.4.16). Catalysed by GTP cyclohydrolase IA: folE (SaSA20_0941).
- 4-Methyl-5-(2-phosphooxyethyl)thiazole + 4-Amino-5-hydroxymethyl-2-methylpyrimidine diphosphate => Thiamin monophosphate. 4-Amino-5-hydroxymethyl-2-methylpyrimidine diphosphate + 4-Methyl-5-(2-phosphooxyethyl)thiazole <=> Diphosphate + Thiamin monophosphate (R03223, EC 2.5.1.3). Catalysed by thiamine-phosphate pyrophosphorylase: thiE.
- NAD+ => NADP+. ATP + NAD+ <=> ADP + NADP+ (R00104, EC 2.7.1.23). Catalysed by NAD+ kinase: nadK (SaSA20_0913).
- Dihydrofolate <=> Folate. Dihydrofolate + NAD+ <=> Folate + NADH + H+ (R02235, EC 1.5.1.3). Catalysed by dihydrofolate reductase: SaSA20_1059.
- Folate => Tetrahydrofolate. Tetrahydrofolate + 2 NAD+ <=> Folate + 2 NADH + 2 H+ (R00937, EC 1.5.1.3). Catalysed by dihydrofolate reductase: SaSA20_1059.
- Tetrahydrofolate <=> THF-L-glutamate. ATP + Tetrahydrofolate + L-Glutamate <=> ADP + Orthophosphate + THF-L-glutamate (R00942, EC 6.3.2.17). Catalysed by dihydrofolate synthase / folylpolyglutamate synthase: folC.
- Folate => Tetrahydrofolate. Tetrahydrofolate + 2 NADP+ <=> Folate + 2 NADPH + 2 H+ (R00940, EC 1.5.1.3). Catalysed by dihydrofolate reductase: SaSA20_1059.
- Dihydrofolate <=> Folate. Dihydrofolate + NADP+ <=> Folate + NADPH + H+ (R02236, EC 1.5.1.3). Catalysed by dihydrofolate reductase: SaSA20_1059.
- Thiamine => 5-(2-Hydroxyethyl)-4-methylthiazole + 4-Amino-5-hydroxymethyl-2-methylpyrimidine. Thiamine + H2O <=> 4-Amino-5-hydroxymethyl-2-methylpyrimidine + 5-(2-Hydroxyethyl)-4-methylthiazole + H+ (R02133, EC 3.5.99.2). Catalysed by thiaminase (transcriptional activator TenA): SaSA20_0714.
- 4-Amino-5-hydroxymethyl-2-methylpyrimidine => 4-Amino-2-methyl-5-(phosphooxymethyl)pyrimidine. ATP + 4-Amino-5-hydroxymethyl-2-methylpyrimidine <=> ADP + 4-Amino-2-methyl-5-(phosphooxymethyl)pyrimidine (R03471, EC 2.7.1.49). Catalysed by hydroxymethylpyrimidine/phosphomethylpyrimidine kinase: SaSA20_0715.
- 5-(2-Hydroxyethyl)-4-methylthiazole => 4-Methyl-5-(2-phosphooxyethyl)thiazole. ATP + 5-(2-Hydroxyethyl)-4-methylthiazole <=> ADP + 4-Methyl-5-(2-phosphooxyethyl)thiazole (R04448, EC 2.7.1.50). Catalysed by hydroxyethylthiazole kinase: thiM (SaSA20_0716).
- Enzyme N6-(dihydrolipoyl)lysine <=> Enzyme N6-(lipoyl)lysine. Enzyme N6-(dihydrolipoyl)lysine + NAD+ <=> Enzyme N6-(lipoyl)lysine + NADH + H+ (R07618, EC 1.8.1.4). Catalysed by dihydrolipoyl dehydrogenase: SaSA20_0756.
- Pyridoxal <=> Pyridoxal phosphate. ATP + Pyridoxal <=> ADP + Pyridoxal phosphate (R00174, EC 2.7.1.35). Catalysed by pyridoxine kinase: SaSA20_0099.
- L-Methionine => S-Adenosyl-L-methionine. Orthophosphate + Diphosphate + S-Adenosyl-L-methionine <=> ATP + L-Methionine + H2O (R00177, EC 2.5.1.6). Catalysed by S-adenosylmethionine synthetase: metK (SaSA20_0705).
- Nicotinate => Nicotinate D-ribonucleotide. Nicotinate D-ribonucleotide + Diphosphate + ADP + Orthophosphate <=> Nicotinate + 5-Phospho-alpha-D-ribose 1-diphosphate + ATP + H2O + H+ (R01724, EC 6.3.4.21). Catalysed by nicotinate phosphoribosyltransferase: SaSA20_0267.
- Pyridoxine <=> Pyridoxine phosphate. ATP + Pyridoxine <=> ADP + Pyridoxine phosphate (R01909, EC 2.7.1.35). Catalysed by pyridoxine kinase: SaSA20_0099.
- L-Cysteine => [Enzyme]-S-sulfanylcysteine. [Enzyme]-cysteine + L-Cysteine <=> [Enzyme]-S-sulfanylcysteine + L-Alanine (R07460, EC 2.8.1.7). Catalysed by cysteine desulfurase: SaSA20_0917, SaSA20_1113.
- Octanoic acid => [Lipoyl-carrier protein E2]-N6-octanoyl-L-lysine. ATP + Octanoic acid + Lipoyl-carrier protein E2 <=> [Lipoyl-carrier protein E2]-N6-octanoyl-L-lysine + AMP + Diphosphate (R12429, EC 6.3.1.20). Catalysed by lipoate---protein ligase: SaSA20_0757, lplA (SaSA20_0880).
- 7,8-Dihydrobiopterin => Tetrahydrobiopterin. Tetrahydrobiopterin + NADP+ <=> 7,8-Dihydrobiopterin + NADPH + H+ (R11765, EC 1.5.1.3). Catalysed by dihydrofolate reductase: SaSA20_1059.
- THF-polyglutamate <=> THF-polyglutamate. ATP + THF-polyglutamate(n) + L-Glutamate <=> ADP + Orthophosphate + THF-polyglutamate(n+1) (R04241, EC 6.3.2.17). Catalysed by dihydrofolate synthase / folylpolyglutamate synthase: folC.

This pathway is Biosynthesis of cofactors - Streptococcus agalactiae SA20.
KEGG pathway sags01240
Class: Pathway map

## Modules complete in this genome
- Adenine ribonucleotide biosynthesis, IMP => ADP,ATP (M00049)
- Pyrimidine ribonucleotide biosynthesis, UMP => UDP/UTP,CDP/CTP (M00052)
- C1-unit interconversion, prokaryotes (M00140)
- Coenzyme A biosynthesis, pantothenate => CoA (M00120)
